Fluoroquinolone-degrading microbial community (Dengtongchu/Community_gsmm): ATP biosynthesis
Organism: an organism or community that the file does not name
3 reactions and 5 genes.
The model file names no subsystems; reactions are grouped by the subsystem or pathway that their identifiers have in BiGG, VMH, KEGG or MetaCyc, so a group may be only a fragment of its pathway.

- ADP [cytosol] + 4 H+ [periplasm] + Phosphate [cytosol] <=> ATP [cytosol] + H2O [cytosol] + 3 H+ [cytosol]. ATP synthase (four protons for one ATP) (periplasm) (EC 3.6.3.14), encoded by G_MEX5218278_1 or (G_MEX5217295_1 and G_MEX5218278_1) or (G_MEX5218276_1 and G_MEX5218278_1).
- ADP [cytosol] + 4 H+ [periplasm] + Phosphate [cytosol] <=> ATP [cytosol] + H2O [cytosol] + 3 H+ [cytosol]. ATP synthase (four protons for one ATP) (periplasm) (EC 3.6.3.14), encoded by G_MEX5212814_1.
- ADP [cytosol] + 4 H+ [periplasm] + Phosphate [cytosol] <=> ATP [cytosol] + H2O [cytosol] + 3 H+ [cytosol]. ATP synthase (four protons for one ATP) (periplasm) (EC 3.6.3.14), encoded by G_MEX5281839_1.

Genes: G_MEX5218278_1, G_MEX5217295_1, G_MEX5218276_1, G_MEX5212814_1, G_MEX5281839_1